OptFlux repository model iLB1027_lipid: COA SYNTHESIS
Organism: an organism that the file does not name
1 reaction and 2 genes.
The model file names no subsystems; reactions are grouped by the subsystem or pathway that their identifiers have in BiGG, VMH, KEGG or MetaCyc, so a group may be only a fragment of its pathway.

- ATP + Pantetheine 4-phosphate + H+ ⇌ Dephospho-CoA + Diphosphate in the mitochondrion. Pantetheine-phosphate adenylyltransferase, encoded by G_304706 or G_311462.